AGORA2 Staphylococcus epidermidis 12142587: Glutamate metabolism
Organism: Staphylococcus epidermidis 12142587
10 reactions and 14 genes.

1. 1-pyrroline-5-carboxylate dehydrogenase, EC 1.5.1.12
   1-Pyrroline-5-carboxylate + 2 H2O + NAD+ → L-glutamate + H+ + NADH  (cytosol)
   Genes: C775_RS0110730
   MetaNetX MNXR69619

2. ATP:L-glutamate 1-phosphotransferase
   ATP + L-glutamate + H+ ⇌ ADP + L-Glutamyl 1-phosphate  (cytosol)
   Genes: C775_RS0105120 or WP_002457578.1

3. Glutamine Synthetase, EC 6.3.1.2
   ATP + L-glutamate + Ammonium → ADP + L-glutamine + H+ + phosphate  (cytosol)
   Genes: 1235440.3.222_18.peg
   Rhea 16172; KEGG R00253; MetaNetX MNXR100024

4. L-Glutamate:NADP+ oxidoreductase (transaminating), EC 1.4.1.13
   2 L-glutamate + NADP+ ⇌ 2-Oxoglutarate + L-glutamine + H+ + NADPH  (cytosol)
   Genes: unknown gene and C775_RS0106205
   MetaNetX MNXR31609

5. D-alanine transaminase, EC 2.6.1.21
   2-Oxoglutarate + D-alanine ⇌ D-Glutamate + Pyruvate  (cytosol)
   Genes: C775_RS0104455 or dat [WP_001830829.1]
   MetaNetX MNXR629

6. D-Glutamate hydro-lyase (cyclizing)
   D-Glutamate ⇌ 5-Oxo-D-proline + H2O  (cytosol)
   Genes: C775_RS0109240 or WP_017464996.1

7. glutamate racemase, EC 5.1.1.3
   D-Glutamate ⇌ L-glutamate  (cytosol)
   Genes: 1235440.3.281.peg
   MetaNetX MNXR31606

8. Glutamate Decarboxylase, EC 4.1.1.15
   L-glutamate + H+ → 4-Aminobutanoate + CO2  (cytosol)
   Genes: C775_RS0110065
   Rhea 17788; KEGG R00261; MetaNetX MNXR95942

9. glutamate synthase (NADH2), EC 1.4.1.13
   2-Oxoglutarate + L-glutamine + H+ + NADH → 2 L-glutamate + NAD+  (cytosol)
   Genes: 1235440.3.1256_1.peg or 1235440.3.1257_1.peg or 1235440.3.1258_2.peg
   MetaNetX MNXR31608

10. 1-pyrroline-5-carboxylate dehydrogenase, EC 1.5.1.12
   L-Glutamate 5-semialdehyde + H2O + NAD+ → L-glutamate + 2 H+ + NADH  (cytosol)
   Genes: C775_RS0110730
   MetaNetX MNXR32297

Genes: C775_RS0104455, dat, C775_RS0105120, WP_002457578.1, 1235440.3.222_18.peg, C775_RS0110065, C775_RS0109240, WP_017464996.1, C775_RS0106205, 1235440.3.281.peg, 1235440.3.1256_1.peg, 1235440.3.1257_1.peg, 1235440.3.1258_2.peg, C775_RS0110730